One subsystem of SRR9205701.asm1 (Gibbons-Lab/2021_microbiome_course_data), a genome-scale metabolic model of an organism or community that the file does not name: 18 reactions and 16 genes.
The model file names no subsystems; reactions are grouped by the subsystem or pathway that their identifiers have in BiGG, VMH, KEGG or MetaCyc, so a group may be only a fragment of its pathway.

1. 3-deoxy-D-arabino-heptulosonate 7-phosphate synthetase, EC 2.5.1.54
   D-Erythrose 4-phosphate + H2O + Phosphoenolpyruvate => 2-Dehydro-3-deoxy-D-arabino-heptonate 7-phosphate + Phosphate  (cytosol)
   Genes: k141_72_103
   Rhea 14717, 14718; KEGG R01826; MetaNetX MNXR97218

2. 3-dehydroquinate synthase, EC 4.2.3.4
   2-Dehydro-3-deoxy-D-arabino-heptonate 7-phosphate => 3-Dehydroquinate + Phosphate  (cytosol)
   Genes: k141_9_44
   Rhea 21968, 21969; KEGG R03083; MetaNetX MNXR97447

3. 3-dehydroquinate dehydratase, irreversible, EC 4.2.1.10
   3-Dehydroquinate => 3-Dehydroshikimate + H2O  (cytosol)
   Genes: k141_72_24 or k141_7_56 or k141_9_44
   Rhea 21096, 21097; KEGG R03084; MetaNetX MNXR97449

4. Shikimate dehydrogenase, EC 1.1.1.25, 1.1.1.282
   3-Dehydroshikimate + H+ + Nicotinamide adenine dinucleotide phosphate - reduced <=> Nicotinamide adenine dinucleotide phosphate + Shikimate  (cytosol)
   Genes: k141_71_40 or k141_9_44
   Rhea 17737, 17738; KEGG R02413; MetaNetX MNXR104378

5. Shikimate kinase, EC 2.7.1.71
   ATP + Shikimate => ADP + H+ + Shikimate 5-phosphate  (cytosol)
   Genes: k141_31_174 or k141_9_44
   Rhea 13121, 13122; KEGG R02412; MetaNetX MNXR104379

6. 3-phosphoshikimate 1-carboxyvinyltransferase, EC 2.5.1.19
   Phosphoenolpyruvate + Shikimate 5-phosphate <=> 5-O-(1-Carboxyvinyl)-3-phosphoshikimate + Phosphate  (cytosol)
   Genes: k141_7_18 or k141_9_44
   Rhea 21256, 21257; KEGG R03460; MetaNetX MNXR103226

7. Chorismate synthase, EC 4.2.3.5
   5-O-(1-Carboxyvinyl)-3-phosphoshikimate => Chorismate + Phosphate  (cytosol)
   Genes: k141_7_17
   Rhea 21020, 21021; KEGG R01714; MetaNetX MNXR96709

8. Chorismate mutase, EC 5.4.99.5
   Chorismate => Prephenate  (cytosol)
   Genes: k141_72_102 or k141_72_103
   Rhea 13897, 13898; KEGG R01715; MetaNetX MNXR96708

9. Prephenate dehydrogenase, EC 1.3.1.12
   Nicotinamide adenine dinucleotide + Prephenate => 3-(4-Hydroxyphenyl)pyruvate + CO2 + Nicotinamide adenine dinucleotide - reduced  (cytosol)
   Genes: k141_27_19 or k141_7_18
   Rhea 13869, 13870; KEGG R01728; MetaNetX MNXR103121

10. Tyrosine transaminase, EC 2.6.1.1, 2.6.1.5, 2.6.1.57, 2.6.1.9
   2-Oxoglutarate + L-Tyrosine <=> 3-(4-Hydroxyphenyl)pyruvate + L-Glutamate  (cytosol)
   Genes: k141_21_157 or k141_31_30 or k141_36_24 or k141_36_40
   Rhea 15093, 15094; KEGG R00734; MetaNetX MNXR105000

11. Phenylalanine transaminase, EC 2.6.1.1, 2.6.1.5, 2.6.1.57, 2.6.1.9
   2-Oxoglutarate + L-Phenylalanine <=> L-Glutamate + Phenylpyruvate  (cytosol)
   Genes: k141_21_157 or k141_31_30 or k141_36_24 or k141_36_40
   Rhea 25152, 25153; KEGG R00694; MetaNetX MNXR126234

12. Prephenate dehydratase, EC 4.2.1.51, 4.2.1.91
   H+ + Prephenate => CO2 + H2O + Phenylpyruvate  (cytosol)
   Genes: k141_72_102
   Rhea 21648, 21649; KEGG R01373; MetaNetX MNXR126086

13. Anthranilate phosphoribosyltransferase, EC 2.4.2.18
   Anthranilate + 5-Phospho-alpha-D-ribose 1-diphosphate => Diphosphate + N-(5-Phospho-D-ribosyl)anthranilate  (cytosol)
   Rhea 11768, 11769; KEGG R01073; MetaNetX MNXR95842

14. Phosphoribosylanthranilate isomerase (irreversible), EC 5.3.1.24
   N-(5-Phospho-D-ribosyl)anthranilate => 1-(2-Carboxyphenylamino)-1-deoxy-D-ribulose 5-phosphate  (cytosol)
   Rhea 21540, 21541; KEGG R03509; MetaNetX MNXR103156

15. Indole-3-glycerol-phosphate synthase, EC 4.1.1.48
   1-(2-Carboxyphenylamino)-1-deoxy-D-ribulose 5-phosphate + H+ => C'-(3-Indolyl)-glycerol 3-phosphate + CO2 + H2O  (cytosol)
   Rhea 23476, 23477; KEGG R03508; MetaNetX MNXR100814

16. Tryptophan synthase (indoleglycerol phosphate), EC 4.2.1.20
   C'-(3-Indolyl)-glycerol 3-phosphate + L-Serine => Glyceraldehyde 3-phosphate + H2O + L-Tryptophan  (cytosol)
   Rhea 10532, 10533; KEGG R02722; MetaNetX MNXR104343

17. Tryptophanase (L-tryptophan), EC 4.1.99.1
   H2O + L-Tryptophan <=> Indole + Ammonium + Pyruvate  (cytosol)
   Genes: k141_46_5
   Rhea 19553, 19554; KEGG R00673; MetaNetX MNXR104941

18. Tryptophan synthase (indole), EC 4.2.1.122, 4.2.1.20
   Indole + L-Serine => H2O + L-Tryptophan  (cytosol)
   Genes: k141_71_68
   Rhea 26434, 26435; KEGG R00674; MetaNetX MNXR104946

Genes: k141_72_102, k141_72_103, k141_7_17, k141_9_44, k141_72_24, k141_7_56, k141_21_157, k141_31_30, k141_36_24, k141_36_40, k141_27_19, k141_7_18, k141_71_40, k141_31_174, k141_46_5, k141_71_68

Subsystem: Tyrosine, Tryptophan, and Phenylalanine Metabolism